AGORA2 Salmonella enterica subsp enterica serovar Agona str 15 H 03: Beta-alanine metabolism
Organism: Salmonella enterica subsp enterica serovar Agona str 15 H 03
8 reactions and 18 genes.

1. Aminobutyraldehyde Dehydrogenase (ABUTD), EC 1.2.1.-, 1.2.1.19, 1.2.1.3
   4-Aminobutanal + H2O + NAD+ => 4-Aminobutanoate + 2 H+ + NADH  (cytosol)
   Genes: (WP_001097674.1 or WP_000985847.1 or WP_001075642.1 or WP_000153505.1 or SA15_RS07905 or WP_000183988.1) or SA15_RS17055 or (WP_001289141.1 or WP_000799940.1 or SA15_RS11995)

2. 4-Aminobutyraldehyde:nad[c]+ oxidoreductase (ABUTR), EC 1.2.1.3
   4-Aminobutanal + H2O + NADP+ <=> 4-Aminobutanoate + 2 H+ + NADPH  (cytosol)
   Genes: WP_000183988.1 or SA15_RS07905 or WP_001075642.1 or WP_000985847.1 or WP_000153505.1 or WP_001097674.1

3. Aspartate 1-Decarboxylase (ASP1DC), EC 4.1.1.11, 4.1.1.15
   L-aspartate + H+ => beta-alanine + CO2  (cytosol)
   Genes: 1265680.3.4134.peg

4. beta-Alanyl-N(pai)-methyl-L-histidine hydrolase (BAMHH)
   Anserine + H2O <=> 3-Methylhistidine + beta-alanine  (cytosol)
   Genes: WP_000444529.1

5. N-(D-1-carboxyethyl)-beta-alanine:NAD+ oxidoreductase(beta-alanine-forming) (CEBALAOR)
   beta-Alanopine + H2O + NAD+ <=> beta-alanine + H+ + NADH + Pyruvate  (cytosol)
   Genes: WP_000624379.1 or SA15_RS08400

6. N-Acetyl-beta-alanine amidohydrolase (NABALAAH)
   H2O + N-Acetyl-beta-alanine <=> Acetate + beta-alanine  (cytosol)
   Genes: WP_000271186.1 or SA15_RS27920

7. beta-Alanyl-CoA cmmonia-lyase (BACOAAL)
   beta-Alanyl-CoA <=> H+ + Ammonium + acryloyl-CoA(4-)  (cytosol)
   Genes: SA15_RS22115 or WP_001230059.1

8. Beta-Aminopropion Aldehyde:NAD+ Oxidoreductase (BAMPPALDOX)
   beta-Aminopropion aldehyde + H2O + NAD+ => beta-alanine + 2 H+ + NADH  (cytosol)
   Genes: WP_001097674.1 or WP_000153505.1 or WP_000985847.1 or WP_001075642.1 or SA15_RS07905 or WP_000183988.1